A KEGG organism pathway
Organism: Halanaeroarchaeum sulfurireducens M27-SA2 (Prokaryotes > Archaea > Methanobacteriota > Halanaeroarchaeum)
Projected from a reference pathway through KEGG orthologs, so not all of it need apply to this organism.

[Reactions]
  3-Ketoglutaryl-[acp] methyl ester => 3-Hydroxyglutaryl-[acp] methyl ester. 3-Ketoglutaryl-[acp] methyl ester + NADPH + H+ <=> 3-Hydroxyglutaryl-[acp] methyl ester + NADP+ (R10116, EC 1.1.1.100). Catalysed by 3-oxoacyl-[acyl-carrier protein] reductase: fabG1 (HLASA_0375), fabG2 (HLASA_1015), fabG3 (HLASA_1545), HLASA_2121.
  3-Ketopimeloyl-[acp] methyl ester => 3-Hydroxypimeloyl-[acp] methyl ester. 3-Ketopimeloyl-[acp] methyl ester + NADPH + H+ <=> 3-Hydroxypimeloyl-[acp] methyl ester + NADP+ (R10120, EC 1.1.1.100). Catalysed by 3-oxoacyl-[acyl-carrier protein] reductase: fabG1, fabG2, fabG3, HLASA_2121.
  Biotin => Biotinyl-5'-AMP. ATP + Biotin <=> Diphosphate + Biotinyl-5'-AMP (R01074, EC 6.3.4.15). Catalysed by BirA family transcriptional regulator, biotin operon repressor / biotin---[acetyl-CoA-carboxylase] ligase: birA (HLASA_1682).
  Biotinyl-5'-AMP => Holo-[carboxylase]. Biotinyl-5'-AMP + Apo-[carboxylase] <=> AMP + Holo-[carboxylase] (R05145, EC 6.3.4.15). Catalysed by BirA family transcriptional regulator, biotin operon repressor / biotin---[acetyl-CoA-carboxylase] ligase: birA.

This pathway is Biotin metabolism - Halanaeroarchaeum sulfurireducens M27-SA2.
KEGG pathway hsf00780
Class: Metabolism > Metabolism of cofactors and vitamins
